Cardiolipin Biosynthesis CL(i-13:0/i-20:0/i-16:0/a-17:0) (SMP0059687, PW060629)

Organism: Homo sapiens
Category: Disease

Reactions and transport:
1. NADH + Dihydroxyacetone phosphate + Hydrogen Ion => NAD + Glycerol 3-phosphate; catalyst: Glycerol-3-phosphate dehydrogenase [NAD(+)], cytoplasmic (GPD1)
2. Isotridecanoyl-CoA + Glycerol 3-phosphate => Coenzyme A + LPA(i-13:0/0:0); catalyst: Glycerol-3-phosphate acyltransferase 1, mitochondrial (GPAM)
3. LPA(i-13:0/0:0) + Isoeicosanoyl-CoA => Coenzyme A + PA(i-13:0/i-20:0); catalyst: 1-acyl-sn-glycerol-3-phosphate acyltransferase epsilon (AGPAT5)
4. Cytidine triphosphate + PA(i-13:0/i-20:0) => CDP-DG(i-13:0/i-20:0) + Pyrophosphate; catalyst: Phosphatidate cytidylyltransferase 2 (CDS2); EC 2.7.7.41
5. CDP-DG(i-13:0/i-20:0) + Glycerol 3-phosphate => Cytidine monophosphate + PGP(i-13:0/i-20:0); catalyst: CDP-diacylglycerol--glycerol-3-phosphate 3-phosphatidyltransferase, mitochondrial (PGS1); EC 2.7.8.5
6. Water + PGP(i-13:0/i-20:0) => PG(i-13:0/i-20:0) + Phosphate; catalyst: Phosphatidylglycerophosphatase and protein-tyrosine phosphatase 1 (PTPMT1)
7. PG(i-13:0/i-20:0) + CDP-DG(i-16:0/a-17:0) => Cytidine monophosphate + CL(i-13:0/i-20:0/i-16:0/a-17:0); catalyst: Cardiolipin synthase (CRLS1)

Linked pathways:
Glycolysis via Dihydroxyacetone phosphate

Proteins:
Phosphatidate cytidylyltransferase 2 (CDS2, O95674); Cardiolipin synthase (CRLS1, Q9UJA2); CDP-diacylglycerol--glycerol-3-phosphate 3-phosphatidyltransferase, mitochondrial (PGS1, Q32NB8); Glycerol-3-phosphate acyltransferase 1, mitochondrial (GPAM, Q9HCL2); Glycerol-3-phosphate dehydrogenase [NAD(+)], cytoplasmic (GPD1, P21695); Phosphatidylglycerophosphatase and protein-tyrosine phosphatase 1 (PTPMT1, Q8WUK0); 1-acyl-sn-glycerol-3-phosphate acyltransferase epsilon (AGPAT5, Q9NUQ2)

Metabolites:
CDP-DG(i-13:0/i-20:0); CDP-DG(i-16:0/a-17:0); CL(i-13:0/i-20:0/i-16:0/a-17:0); Coenzyme A; Cytidine monophosphate; Cytidine triphosphate; Dihydroxyacetone phosphate; Glycerol 3-phosphate; Hydrogen Ion; Isoeicosanoyl-CoA; Isotridecanoyl-CoA; LPA(i-13:0/0:0); NAD; NADH; PA(i-13:0/i-20:0); PG(i-13:0/i-20:0); PGP(i-13:0/i-20:0); Phosphate; Pyrophosphate; Water

Summary:
Cardiolipin (CL) is an important component of the inner mitochondrial membrane where it constitutes about 20% of the total lipid composition. It is essential for the optimal function of numerous enzymes that are involved in mitochondrial energy metabolism. (Wikipedia) Cardiolipin biosynthesis occurs mainly in the mitochondria, but there also exists an alternative synthesis route for CDP-diacylglycerol that takes place in the endoplasmic reticulum. This second route may supplement this pathway. All membrane-localized enzymes are coloured dark green in the image. First, dihydroxyacetone phosphate (or glycerone phosphate) from glycolysis is used by the cytosolic enzyme glycerol-3-phosphate dehydrogenase [NAD(+)] to synthesize sn-glycerol 3-phosphate. Second, the mitochondrial outer membrane enzyme glycerol-3-phosphate acyltransferase esterifies an acyl-group to the sn-1 position of sn-glycerol 3-phosphate to form 1-acyl-sn-glycerol 3-phosphate (lysophosphatidic acid or LPA). Third, the enzyme 1-acyl-sn-glycerol-3-phosphate acyltransferase converts LPA into phosphatidic acid (PA or 1,2-diacyl-sn-glycerol 3-phosphate) by esterifying an acyl-group to the sn-2 position of the glycerol backbone. PA is then transferred to the inner mitochondrial membrane to continue cardiolipin synthesis. Fourth, magnesium-dependent phosphatidate cytidylyltransferase catalyzes the conversion of PA into CDP-diacylglycerol. Fifth, CDP-diacylglycerol--glycerol-3-phosphate 3-phosphatidyltransferase synthesizes phosphatidylglycerophosphate (PGP). Sixth, phosphatidylglycerophosphatase and protein-tyrosine phosphatase dephosphorylates PGP to form phosphatidylglycerol (PG). Last, cardiolipin synthase catalyzes the synthesis of cardiolipin by transferring a phosphatidyl group from a second CDP-diacylglycerol to PG. It requires a divalent metal cation cofactor. Newly synthesized cardiolipins undergo remodeling, a process carried out by the enzyme tafazzin. A mutated tafazzin gene disrupts this post-synthetic remodeling and causes Barth syndrome (BTHS), an X-linked human disease (PMID: 16973164). BTHS patients seem to lack acyl specificity and consequently, many potential cardiolipin species can exist (PMID: 16226238).

References:
PMID 16678169, PMID 21173190, PMID 22409430, PMID 18238778, PMID 16460752, PMID 24549054, PMID 7772607, PMID 14702039, PMID 17974005